AGORA 1.03 Leuconostoc gelidum JB7: Thiamine metabolism
Organism: Leuconostoc gelidum JB7
8 reactions and 8 genes.

1. 4-amino-2-methyl-5-phosphomethylpyrimidine synthetase (AMPMS2)
   5-amino-1-(5-phospho-D-ribosyl)imidazole + H2O + NAD+ → 4-Amino-2-methyl-5-phosphomethylpyrimidine + 2 Formate + 3 H+ + NADH  (cytosol)

2. phosphomethylpyrimidine kinase (PMPK), EC 2.7.4.7
   4-Amino-2-methyl-5-phosphomethylpyrimidine + ATP → 2-Methyl-4-amino-5-hydroxymethylpyrimidine diphosphate + ADP  (cytosol)
   Genes: 1229756.3.peg.1533 or 1229756.3.peg.306

3. thiamine-phosphate diphosphorylase (TMPPP), EC 2.5.1.3
   2-Methyl-4-amino-5-hydroxymethylpyrimidine diphosphate + 4-Methyl-5-(2-phosphoethyl)-thiazole + H+ → Diphosphate + Thiamin monophosphate  (cytosol)
   Genes: 1229756.3.peg.1532

4. thiamine-phosphate kinase (TMPK), EC 2.7.4.16
   ATP + Thiamin monophosphate → ADP + Thiamine diphosphate  (cytosol)
   Genes: g.25724.CDS.1581

5. Thiamin Pyrophosphokinase (Ec 2.7.6.2) (TMDPK)
   ATP + Thiamin → AMP + H+ + Thiamine diphosphate  (cytosol)
   Genes: g.25724.CDS.1139

6. thiaminase (TMN), EC 3.5.99.2
   H2O + Thiamin → 4-Amino-5-hydroxymethyl-2-methylpyrimidine + 4-Methyl-5-(2-hydroxyethyl)-thiazole + H+  (cytosol)
   Genes: g.25724.CDS.627 or g.25724.CDS.1155

7. hydroxymethylpyrimidine kinase (ATP) (HMPK1), EC 2.7.1.49
   4-Amino-5-hydroxymethyl-2-methylpyrimidine + ATP → 4-Amino-2-methyl-5-phosphomethylpyrimidine + ADP + H+  (cytosol)
   Genes: 1229756.3.peg.1533 or 1229756.3.peg.306

8. hydroxyethylthiazole kinase (HETZK), EC 2.7.1.50
   4-Methyl-5-(2-hydroxyethyl)-thiazole + ATP → 4-Methyl-5-(2-phosphoethyl)-thiazole + ADP + H+  (cytosol)
   Genes: g.25724.CDS.1080

Genes: g.25724.CDS.1080, 1229756.3.peg.1533, 1229756.3.peg.306, g.25724.CDS.1139, g.25724.CDS.627, g.25724.CDS.1155, g.25724.CDS.1581, 1229756.3.peg.1532